Cell cycle - Caulobacter - Acetobacter pasteurianus IFO 3283-12
KEGG pathway apg04112
Organism: Acetobacter pasteurianus IFO 3283-12 (Prokaryotes > Bacteria > Alphaproteobacteria > Acetobacter)
The steps and any description are KEGG's general ones. This genome's genes are matched to them by orthology.
Only part of this genome's gene assignments is listed here.
Class: Cellular Processes > Cell growth and death

## Interactions and regulation (reference wiring, genes placed by orthology)
  dnaA induces expression of dnaB.
  lon inhibits APA12_09690 [ccrM].
  The complex of clpP + clpX inhibits ctrA.
  ctrA induces expression of ftsQ, ftsZ, ftsA, ftsW, APA12_18990 [murG] and APA12_09690 [ccrM].

## Genes
  lon (APA12_16470): Lon protease ATP-dependent Lon [K01338; EC 3.4.21.53]
  clpP (APA12_16490): Clp protease proteolytic subunit ClpP [K01358; EC 3.4.21.92]
  clpP (APA12_21310): Clp protease proteolytic subunit ClpP [K01358; EC 3.4.21.92]
  dnaA (APA12_12320): chromosomal replication initiator protein [K02313]
  dnaB (APA12_06910): DNA helicase DnaB [K02314; EC 5.6.2.3]
  APA12_18990: N-acetylglucosaminyl transferase [K02563; EC 2.4.1.227]
  ftsZ (APA12_19050): cell division protein FtsZ [K03531]
  clpX (APA12_16480): ATP-dependent Clp protease ATP-binding subunit ClpX [K03544]
  ftsW (APA12_18980): peptidoglycan glycosyltransferase [K03588; EC 2.4.99.28]
  ftsQ (APA12_19030): cell division protein FtsQ [K03589]
  ftsA (APA12_19040): cell division protein FtsA [K03590]
  APA12_09690: DNA methyltransferase [K13581; EC 2.1.1.72]
  ctrA (APA12_26130): two-component system, cell cycle response regulator CtrA [K13584]
  APA12_00810: two component hybrid sensor histidine kinase and regulator [K13587; EC 2.7.13.3]
